Pathway: Biosynthesis of secondary metabolites - Streptomyces globosus (part 2 of 3)
KEGG pathway sgz01110
Organism: Streptomyces globosus (Prokaryotes > Bacteria > Actinomycetota > Streptomyces)
The steps and any description are KEGG's general ones. This genome's genes are matched to them by orthology.

Acarbose biosynthesis, sedoheptulopyranose-7P => acarbose (module M00814, partly present)
Step 1: alpha-D-Sedoheptulopyranose 7-phosphate <=> 2-epi-5-epi-Valiolone. alpha-D-Sedoheptulopyranose 7-phosphate <=> 2-epi-5-epi-Valiolone + Orthophosphate (R10937, EC 4.2.3.152). Catalysed by 2-epi-5-epi-valiolone synthase: C0216_19350.
Step 2: 2-epi-5-epi-Valiolone <=> 2-epi-5-epi-Valiolone 7-phosphate. ATP + 2-epi-5-epi-Valiolone <=> ADP + 2-epi-5-epi-Valiolone 7-phosphate (R11185, EC 2.7.1.188). Catalysed by 2-epi-5-epi-valiolone 7-kinase: C0216_19335.
Step 3: 2-epi-5-epi-Valiolone 7-phosphate <=> 5-epi-Valiolone 7-phosphate (R11081, EC 5.1.3.35). Catalysed by 2-epi-5-epi-valiolone 7-phosphate 2-epimerase: C0216_19325.
Step 4: 5-epi-Valiolone 7-phosphate <=> 5-epi-Valiolol 7-phosphate. 5-epi-Valiolone 7-phosphate + NADH + H+ <=> 5-epi-Valiolol 7-phosphate + NAD+ (R11243, EC 1.1.1.-). Catalysed by 2-epi-valiolone-7-phosphate 1-reductase: C0216_19330.
Step 5: 5-epi-Valiolol 7-phosphate <=> 1-epi-Valienol 7-phosphate (R11244). Catalysed by cyclitol oxidoreductase: C0216_19345.
Step 6: 1-epi-Valienol 7-phosphate <=> 1,7-Diphospho-1-epi-valienol. Reaction R11245. No gene is listed for this step.
Step 7: 1,7-Diphospho-1-epi-valienol <=> NDP-1-epi-valienol 7-phosphate. Reaction R11246. No gene is listed for this step.
Step 8: dTDP-4-amino-4,6-dideoxy-D-glucose + NDP-1-epi-valienol 7-phosphate <=> dTDP-acarviose-7-phosphate. Reaction R11247. No gene is listed for this step.
Step 9: dTDP-acarviose-7-phosphate => Acarbose 7IV-phosphate. Reaction R11248. No gene is listed for this step.
Step 10: Acarbose 7IV-phosphate => Acarbose. Reaction R11305. No gene is listed for this step.

Trehalose biosynthesis, D-glucose-1P => trehalose (module M00565, partly present)
Step 1: D-Glucose 1-phosphate <=> ADP-glucose. Reaction R00948. No gene is listed for this step.
Step 2: ADP-glucose <=> Amylose. Reaction R02421. No gene is listed for this step.
Step 3: Amylose <=> Starch (R02110, EC 2.4.1.18). Catalysed by 1,4-alpha-glucan branching enzyme: C0216_05935.
Step 4: Starch <=> Maltodextrin. Starch + n H2O <=> (n+1) Maltodextrin (R11261, EC 3.2.1.68). Catalysed by isoamylase: glgX (C0216_06055), glgX (C0216_09290).
Step 5: Maltodextrin <=> 1-alpha-D-[(1->4)-alpha-D-Glucosyl](n-1)-alpha-D-glucopyranoside (R01824, EC 5.4.99.15). Catalysed by (1->4)-alpha-D-glucan 1-alpha-D-glucosylmutase: treY (C0216_09280).
Step 6: 1-alpha-D-[(1->4)-alpha-D-Glucosyl](n-1)-alpha-D-glucopyranoside <=> alpha,alpha-Trehalose. 1-alpha-D-[(1->4)-alpha-D-Glucosyl](n-1)-alpha-D-glucopyranoside + H2O <=> alpha,alpha-Trehalose + Maltodextrin (R11256, EC 3.2.1.141). Catalysed by maltooligosyltrehalose trehalohydrolase: treZ (C0216_09260).

Phenylalanine biosynthesis, chorismate => phenylpyruvate => phenylalanine (module M00024, partly present)
Step 1: Chorismate <=> Prephenate (R01715, EC 5.4.99.5). Catalysed by chorismate mutase: C0216_23105; chorismate mutase: C0216_03275, C0216_12650.
Step 2: Prephenate <=> Phenylpyruvate. Prephenate <=> Phenylpyruvate + H2O + CO2 (R01373, EC 4.2.1.51). Catalysed by prephenate dehydratase: C0216_30115.
Step 3: Phenylpyruvate <=> L-Phenylalanine. L-Phenylalanine + 2-Oxoglutarate <=> Phenylpyruvate + L-Glutamate (R00694, EC 2.6.1.1, 2.6.1.9). Catalysed by aspartate aminotransferase: C0216_02775; aspartate aminotransferase: C0216_19510; histidinol-phosphate aminotransferase: C0216_22550, C0216_23300, hisC.

Neocarzinostatin naphthoate moiety biosynthesis, malonyl-CoA => 2-hydroxy-5-methyl-1-naphthoate => 2-hydroxy-7-methoxy-5-methyl-1-naphthoyl-CoA (module M00830, partly present)
Step 1: Malonyl-CoA <=> 2-Hydroxy-5-methyl-1-naphthoate. Acetyl-CoA + 5 Malonyl-CoA + 2 NADPH + 2 H+ <=> 2-Hydroxy-5-methyl-1-naphthoate + 6 CoA + 5 CO2 + 3 H2O + 2 NADP+ (R11125, EC 2.3.1.237). Catalysed by neocarzinostatin naphthoate synthase: C0216_12005.
Step 2: 2-Hydroxy-5-methyl-1-naphthoate <=> 2,7-Dihydroxy-5-methyl-1-naphthoate. 2-Hydroxy-5-methyl-1-naphthoate + 2 Reduced ferredoxin + 2 H+ + Oxygen <=> 2,7-Dihydroxy-5-methyl-1-naphthoate + 2 Oxidized ferredoxin + H2O (R10796, EC 1.14.15.31). Catalysed by 2-hydroxy-5-methyl-1-naphthoate 7-hydroxylase: C0216_11955.
Step 3: 2,7-Dihydroxy-5-methyl-1-naphthoate <=> 2-Hydroxy-7-methoxy-5-methyl-1-naphthoate. S-Adenosyl-L-methionine + 2,7-Dihydroxy-5-methyl-1-naphthoate <=> S-Adenosyl-L-homocysteine + 2-Hydroxy-7-methoxy-5-methyl-1-naphthoate (R10963, EC 2.1.1.303). Catalysed by 2,7-dihydroxy-5-methyl-1-naphthoate 7-O-methyltransferase: C0216_12105.
Step 4: 2-Hydroxy-7-methoxy-5-methyl-1-naphthoate <=> 2-Hydroxy-7-methoxy-5-methyl-1-naphthoyl-CoA. Reaction R10771. No gene is listed for this step.

Ergothioneine biosynthesis, bacteria, histidine => ergothioneine (module M01062, partly present)
Step 1: L-Glutamate + L-Cysteine => gamma-L-Glutamyl-L-cysteine. ATP + L-Glutamate + L-Cysteine <=> ADP + Orthophosphate + gamma-L-Glutamyl-L-cysteine (R00894, EC 6.3.2.2). Catalysed by glutamate---cysteine ligase: C0216_12625.
Step 2: New starting compound: L-Histidine => Hercynine. L-Histidine + 3 S-Adenosyl-L-methionine + H+ <=> Hercynine + 3 S-Adenosyl-L-homocysteine (R01169, EC 2.1.1.44). Catalysed by L-histidine Nalpha-methyltransferase: egtD (C0216_12610).
Step 3: gamma-L-Glutamyl-L-cysteine + Hercynine => gamma-L-Glutamyl-S-(hercyn-2-yl)-L-cysteine S-oxide. Hercynine + gamma-L-Glutamyl-L-cysteine + Oxygen <=> gamma-L-Glutamyl-S-(hercyn-2-yl)-L-cysteine S-oxide + H2O (R11013, EC 1.14.99.50). Catalysed by gamma-glutamyl hercynylcysteine S-oxide synthase: C0216_12620.
Step 4: gamma-L-Glutamyl-S-(hercyn-2-yl)-L-cysteine S-oxide => S-(Hercyn-2-yl)-L-cysteine S-oxide. gamma-L-Glutamyl-S-(hercyn-2-yl)-L-cysteine S-oxide + H2O <=> S-(Hercyn-2-yl)-L-cysteine S-oxide + L-Glutamate (R11021, EC 3.5.1.118). Catalysed by gamma-glutamyl hercynylcysteine S-oxide hydrolase: egtC (C0216_12615).
Step 5: S-(Hercyn-2-yl)-L-cysteine S-oxide => Ergothioneine. Reaction R11023. No gene is listed for this step.

Zeaxanthin biosynthesis, lycopene => beta-carotene => zeaxanthin (module M01045, partly present)
Step 1: Lycopene <=> gamma-Carotene (R05341, EC 5.5.1.19). Catalysed by lycopene beta-cyclase: C0216_14730.
Step 2: gamma-Carotene <=> beta-Carotene (R03824, EC 5.5.1.19). Catalysed by lycopene beta-cyclase: C0216_14730.
Step 3: beta-Carotene <=> beta-Cryptoxanthin. Reaction R07558. No gene is listed for this step.
Step 4: beta-Cryptoxanthin <=> Zeaxanthin. Reaction R07559. No gene is listed for this step.

Further reactions
  OPC8-CoA <=> trans-2-Enoyl-OPC8-CoA. OPC8-CoA + FAD <=> trans-2-Enoyl-OPC8-CoA + FADH2 (R07888, EC 1.3.3.6). Catalysed by acyl-CoA oxidase: C0216_17535.
  3-Oxo-OPC8-CoA <=> OPC6-CoA. OPC6-CoA + Acetyl-CoA <=> CoA + 3-Oxo-OPC8-CoA (R07891, EC 2.3.1.16). Catalysed by acetyl-CoA acyltransferase: C0216_23150, C0216_24625, C0216_08945, C0216_24520.
  OPC6-CoA <=> trans-2-Enoyl-OPC6-CoA. OPC6-CoA + FAD <=> trans-2-Enoyl-OPC6-CoA + FADH2 (R07892, EC 1.3.3.6). Catalysed by acyl-CoA oxidase: C0216_17535.
  3-Oxo-OPC6-CoA <=> OPC4-CoA. OPC4-CoA + Acetyl-CoA <=> CoA + 3-Oxo-OPC6-CoA (R07895, EC 2.3.1.16). Catalysed by acetyl-CoA acyltransferase: C0216_23150, C0216_24625, C0216_08945, C0216_24520.
  OPC4-CoA <=> trans-2-Enoyl-OPC4-CoA. OPC4-CoA + FAD <=> trans-2-Enoyl-OPC4-CoA + FADH2 (R07896, EC 1.3.3.6). Catalysed by acyl-CoA oxidase: C0216_17535.
  3-Oxo-OPC4-CoA <=> (+)-7-Isojasmonic acid CoA. (+)-7-Isojasmonic acid CoA + Acetyl-CoA <=> CoA + 3-Oxo-OPC4-CoA (R07899, EC 2.3.1.16). Catalysed by acetyl-CoA acyltransferase: C0216_23150, C0216_24625, C0216_08945, C0216_24520.
  Acetyl-CoA <=> Acetoacetyl-CoA. 2 Acetyl-CoA <=> CoA + Acetoacetyl-CoA (R00238, EC 2.3.1.16, 2.3.1.9). Catalysed by acetyl-CoA C-acetyltransferase: C0216_05800, C0216_10565, C0216_18540, C0216_23150, C0216_24625, C0216_27275; acetyl-CoA acyltransferase: C0216_23150, C0216_24625, C0216_08945, C0216_24520.
  trans-Anhydromevalonate 5-phosphate <=> Isopentenyl phosphate. trans-Anhydromevalonate 5-phosphate <=> Isopentenyl phosphate + CO2 (R12895, EC 4.1.1.126). Catalysed by flavin prenyltransferase: C0216_02330.
  Chorismate <=> 2-Amino-2-deoxyisochorismate. 2-Amino-2-deoxyisochorismate + L-Glutamate <=> Chorismate + L-Glutamine (R08956, EC 2.6.1.86). Catalysed by 2-amino-4-deoxychorismate synthase: C0216_00430, C0216_23630.
  2-Amino-2-deoxyisochorismate <=> (5S,6S)-6-Amino-5-hydroxycyclohexa-1,3-diene-1-carboxylate. 2-Amino-2-deoxyisochorismate + H2O <=> (5S,6S)-6-Amino-5-hydroxycyclohexa-1,3-diene-1-carboxylate + Pyruvate (R11463, EC 3.3.2.15). Catalysed by trans-2,3-dihydro-3-hydroxyanthranilic acid synthase: C0216_00425.
  5-Methylphenazine-1-carboxylate <=> Pyocyanine. 5-Methylphenazine-1-carboxylate + NADH + Oxygen <=> Pyocyanine + NAD+ + CO2 + H2O (R11346, EC 1.14.13.218). Catalysed by 5-methylphenazine-1-carboxylate 1-monooxygenase: C0216_14055.
  Chorismate <=> Isochorismate (R01717, EC 5.4.4.2). Catalysed by isochorismate synthase: C0216_10840.
  2-Phosphoglycolate <=> Glycolate. 2-Phosphoglycolate + H2O <=> Glycolate + Orthophosphate (R01334, EC 3.1.3.18). Catalysed by phosphoglycolate phosphatase: C0216_28665.
  Glycolate + Oxygen <=> Glyoxylate + Hydrogen peroxide (R00475, EC 1.1.3.15). Catalysed by glycolate dehydrogenase FAD-linked subunit: C0216_26650.
  Hydrogen peroxide <=> Oxygen. 2 Hydrogen peroxide <=> Oxygen + 2 H2O (R00009, EC 1.11.1.6). Catalysed by catalase: C0216_04955, C0216_09595, C0216_14695.
  Glyoxylate + L-Glutamate <=> 2-Oxoglutarate + Glycine. Glycine + 2-Oxoglutarate <=> Glyoxylate + L-Glutamate (R00372, EC 2.6.1.-). Catalysed by 2-aminoadipate transaminase: C0216_28020.
  Glycine <=> L-Serine. 5,10-Methylenetetrahydrofolate + Glycine + H2O <=> Tetrahydrofolate + L-Serine (R00945, EC 2.1.2.1). Catalysed by glycine hydroxymethyltransferase: glyA (C0216_03470), C0216_05645, C0216_06150.
  Glycine <=> Ammonia. Glycine + Tetrahydrofolate + NAD+ <=> 5,10-Methylenetetrahydrofolate + Ammonia + CO2 + NADH + H+ (R01221, EC 1.4.1.27). Catalysed by glycine cleavage system P protein (glycine dehydrogenase): C0216_20295; dihydrolipoyl dehydrogenase: lpdA (C0216_23935); glycine cleavage system T protein (aminomethyltransferase): gcvT (C0216_06160); glycine cleavage system H protein: gcvH (C0216_06155).
  L-Prolyl-[pcp] <=> Pyrrole-2-carbonyl-[pcp]. L-Prolyl-[pcp] + 2 Electron-transferring flavoprotein <=> Pyrrole-2-carbonyl-[pcp] + 2 Reduced electron-transferring flavoprotein (R06747, EC 1.3.8.14). Catalysed by L-prolyl-PCP dehydrogenase: C0216_31280.
  Demethylmenaquinol <=> Menaquinol. Demethylmenaquinol + S-Adenosyl-L-methionine <=> Menaquinol + S-Adenosyl-L-homocysteine (R09736, EC 2.1.1.163). Catalysed by demethylmenaquinone methyltransferase / 2-methoxy-6-polyprenyl-1,4-benzoquinol methylase: C0216_02450.
  4-Hydroxybenzoate + all-trans-Polyprenyl diphosphate <=> 4-Hydroxy-3-polyprenylbenzoate. all-trans-Polyprenyl diphosphate + 4-Hydroxybenzoate <=> 4-Hydroxy-3-polyprenylbenzoate + Diphosphate (R05000, EC 2.5.1.39). Catalysed by 4-hydroxybenzoate polyprenyltransferase: C0216_02315.
  4-Hydroxy-3-polyprenylbenzoate <=> 2-Polyprenylphenol. 2-Polyprenylphenol + CO2 <=> 4-Hydroxy-3-polyprenylbenzoate (R04985, EC 4.1.1.98). Catalysed by 4-hydroxy-3-polyprenylbenzoate decarboxylase: C0216_02305; flavin prenyltransferase: C0216_02330.
  2-Methoxy-6-all-trans-polyprenyl-1,4-benzoquinol <=> 5-Methoxy-2-methyl-3-(all-trans-polyprenyl)benzene-1,4-diol. S-Adenosyl-L-methionine + 2-Methoxy-6-all-trans-polyprenyl-1,4-benzoquinol <=> S-Adenosyl-L-homocysteine + 5-Methoxy-2-methyl-3-(all-trans-polyprenyl)benzene-1,4-diol (R09737, EC 2.1.1.201). Catalysed by demethylmenaquinone methyltransferase / 2-methoxy-6-polyprenyl-1,4-benzoquinol methylase: C0216_02450.
  4-Hydroxy-6-methylpretetramide <=> 4-Keto-anhydrotetracycline. 4-Hydroxy-6-methylpretetramide + NADPH + Oxygen + H+ <=> 4-Keto-anhydrotetracycline + NADP+ + H2O (R05462, EC 1.14.13.233). Catalysed by 6-methylpretetramide 4-monooxygenase / 4-hydroxy-6-methylpretetramide 12a-monooxygenase: C0216_31875.
  D-Fructose 6-phosphate <=> D-Mannose 6-phosphate. D-Mannose 6-phosphate <=> D-Fructose 6-phosphate (R00772, EC 5.3.1.8). Catalysed by mannose-6-phosphate isomerase: manA (C0216_27045).
  D-Mannose 6-phosphate <=> D-Mannose 1-phosphate (R01818, EC 5.4.2.8). Catalysed by phosphomannomutase: C0216_03760, C0216_27060; mannose-1-phosphate guanylyltransferase / phosphomannomutase: C0216_20345.
  D-Mannose 1-phosphate <=> GDP-mannose. GTP + D-Mannose 1-phosphate <=> Diphosphate + GDP-mannose (R00885, EC 2.7.7.13). Catalysed by mannose-1-phosphate guanylyltransferase: C0216_27160; mannose-1-phosphate guanylyltransferase / phosphomannomutase: C0216_20345.
  Isopenicillin N <=> Penicillin N (R04147, EC 5.1.1.17). Catalysed by isopenicillin-N epimerase: C0216_11470.
  Anthranilate <=> Anthraniloyl-CoA. ATP + Anthranilate + CoA <=> AMP + Diphosphate + Anthraniloyl-CoA (R00982, EC 6.2.1.32). Catalysed by 2-aminobenzoate-CoA ligase: C0216_08435.
  Anthraniloyl-CoA <=> 2-Methylquinolin-4-ol. Anthraniloyl-CoA + 2 Malonyl-CoA <=> 2-Methylquinolin-4-ol + 3 CO2 + 3 CoA (R12049, EC 2.3.1.-). Catalysed by acyl carrier protein: C0216_13045, C0216_16330, C0216_24885.
  Indoleglycerol phosphate <=> Indole. Indoleglycerol phosphate <=> Indole + D-Glyceraldehyde 3-phosphate (R02340, EC 4.2.1.20). Catalysed by tryptophan synthase alpha chain: C0216_23225; tryptophan synthase beta chain: trpB.
  L-Methionine <=> S-Adenosyl-L-methionine. Orthophosphate + Diphosphate + S-Adenosyl-L-methionine <=> ATP + L-Methionine + H2O (R00177, EC 2.5.1.6). Catalysed by S-adenosylmethionine synthetase: C0216_20770.
  L-4-Hydroxyphenylglycine + L-Arginine + L-Serine <=> Nocardicin G. 5 ATP + 3 L-4-Hydroxyphenylglycine + L-Arginine + L-Serine + H2O <=> 5 AMP + 5 Diphosphate + Nocardicin G + L-4-Hydroxyphenylglycyl-L-arginine (R10880). Catalysed by MbtH protein: C0216_09205, C0216_10030, C0216_31630.
  L-Aspartate <=> (2S)-2-Nitrobutanedioate. L-Aspartate + 3 NADPH + 3 H+ + 3 Oxygen <=> (2S)-2-Nitrobutanedioate + 3 NADP+ + 4 H2O (R12907, EC 1.14.13.248). Catalysed by L-aspartate N-monooxygenase (nitrosuccinate-forming): C0216_00550.
  (2S)-2-Nitrobutanedioate <=> Nitrite. (2S)-2-Nitrobutanedioate <=> Fumarate + Nitrite (R12947, EC 4.3.99.5). Catalysed by nitrosuccinate lyase: pcaB (C0216_00545).
  (S)-beta-Tyrosyl-[pcp] <=> (S)-3-Chloro-beta-tyrosyl-[pcp]. (S)-beta-Tyrosyl-[pcp] + FADH2 + Cl- + Oxygen + H+ <=> (S)-3-Chloro-beta-tyrosyl-[pcp] + FAD + 2 H2O (R11368, EC 1.14.19.-). Catalysed by flavin reductase: C0216_12060.
  delta-Carotene <=> alpha-Carotene (R06962, EC 5.5.1.19). Catalysed by lycopene beta-cyclase: C0216_14730.
  (R)-2-Aza-beta-tyrosyl-[pcp] <=> (R)-2-Aza-3-chloro-beta-tyrosyl-[pcp]. (R)-2-Aza-beta-tyrosyl-[pcp] + FADH2 + Cl- + Oxygen + H+ <=> (R)-2-Aza-3-chloro-beta-tyrosyl-[pcp] + FAD + 2 H2O (R11393, EC 1.14.19.-). Catalysed by flavin reductase: C0216_12060.
  Fe-coproporphyrin III <=> Heme. Fe-coproporphyrin III + 2 Hydrogen peroxide <=> Heme + 2 CO2 + 4 H2O (R11522, EC 1.3.98.5). Catalysed by hydrogen peroxide-dependent heme synthase: C0216_08985.
  L-Arogenate <=> L-Phenylalanine. L-Arogenate <=> L-Phenylalanine + H2O + CO2 (R00691, EC 4.2.1.51). Catalysed by prephenate dehydratase: C0216_30115.
  trans,trans-Farnesyl diphosphate <=> di-trans,poly-cis-Undecaprenyl diphosphate. trans,trans-Farnesyl diphosphate + 8 Isopentenyl diphosphate <=> di-trans,poly-cis-Undecaprenyl diphosphate + 8 Diphosphate (R06447, EC 2.5.1.31). Catalysed by undecaprenyl diphosphate synthase: uppS (C0216_15585), C0216_25175.
  trans,trans-Farnesyl diphosphate <=> (1E,4S,5E,7R)-Germacra-1(10),5-dien-11-ol. trans,trans-Farnesyl diphosphate + H2O <=> (1E,4S,5E,7R)-Germacra-1(10),5-dien-11-ol + Diphosphate (R07647, EC 4.2.3.22). Catalysed by germacradienol/geosmin synthase: C0216_09490.
  (1E,4S,5E,7R)-Germacra-1(10),5-dien-11-ol <=> Geosmin. (1E,4S,5E,7R)-Germacra-1(10),5-dien-11-ol + H2O <=> Geosmin + Acetone (R09487, EC 4.1.99.16). Catalysed by germacradienol/geosmin synthase: C0216_09490.
  trans,trans-Farnesyl diphosphate <=> (+)-epi-Isozizaene. trans,trans-Farnesyl diphosphate <=> (+)-epi-Isozizaene + Diphosphate (R07830, EC 4.2.3.37). Catalysed by epi-isozizaene synthase: C0216_13205.
  Acyl-carrier protein + Malonyl-CoA <=> Malonyl-[acyl-carrier protein]. Malonyl-CoA + Acyl-carrier protein <=> CoA + Malonyl-[acyl-carrier protein] (R01626, EC 2.3.1.39). Catalysed by [acyl-carrier-protein] S-malonyltransferase: C0216_24875, C0216_31415.
  Ultra-long-chain mono-unsaturated trans-2-enoyl-[acyl-carrier protein] <=> Ultra-long-chain mono-unsaturated acyl-[acyl-carrier protein]. Ultra-long-chain mono-unsaturated acyl-[acyl-carrier protein] + NAD+ <=> Ultra-long-chain mono-unsaturated trans-2-enoyl-[acyl-carrier protein] + NADH + H+ (R13269, EC 1.3.1.118). Catalysed by meromycolic acid enoyl-[acyl-carrier protein] reductase: C0216_22360.
  Ultra-long-chain di-unsaturated trans-2-enoyl-[acyl-carrier protein] <=> Ultra-long-chain di-unsaturated acyl-[acyl-carrier protein]. Ultra-long-chain di-unsaturated acyl-[acyl-carrier protein] + NAD+ <=> Ultra-long-chain di-unsaturated trans-2-enoyl-[acyl-carrier protein] + NADH + H+ (R13273, EC 1.3.1.118). Catalysed by meromycolic acid enoyl-[acyl-carrier protein] reductase: C0216_22360.
  Malonyl-CoA <=> 3,5-Dihydroxyphenylacetyl-CoA. 4 Malonyl-CoA <=> 3,5-Dihydroxyphenylacetyl-CoA + 3 CoA + 4 CO2 + H2O (R06625, EC 2.3.1.246). Catalysed by 3,5-dihydroxyphenylacetyl-CoA synthase: C0216_32530; isomerase DpgB: C0216_32525.
  3,5-Dihydroxyphenylacetyl-CoA <=> 3,5-Dihydroxyphenylglyoxylate. 3,5-Dihydroxyphenylacetyl-CoA + Oxygen <=> 3,5-Dihydroxyphenylglyoxylate + CoA (R06624, EC 1.13.11.80). Catalysed by (3,5-dihydroxyphenyl)acetyl-CoA 1,2-dioxygenase: C0216_32520.
  Propanoyl-CoA + Malonyl-CoA <=> 3,5,7,9,11,13,15,17,19-Nonaoxo-henicosanoyl-[acp]. Propanoyl-CoA + 9 Malonyl-CoA + Acyl-carrier protein <=> 3,5,7,9,11,13,15,17,19-Nonaoxo-henicosanoyl-[acp] + 9 CO2 + 9 CoA (R06644, EC 2.3.1.-). Catalysed by minimal PKS ketosynthase (KS/KS alpha): C0216_31850; minimal PKS chain-length factor (CLF/KS beta): C0216_31855; minimal PKS acyl carrier protein: C0216_31860.
  7,9,12-Decaketide intermediate 4 <=> 7,9,12-Decaketide intermediate 5. 7,9,12-Decaketide intermediate 4 + NADPH + H+ <=> 7,9,12-Decaketide intermediate 5 + NADP+ (R09264, EC 1.1.1.-). Catalysed by ketoreductase: C0216_31880.
  Acetyl-CoA <=> Malonyl-CoA. ATP + Acetyl-CoA + HCO3- <=> ADP + Orthophosphate + Malonyl-CoA (R00742, EC 6.4.1.2). Catalysed by acetyl-CoA/propionyl-CoA/long-chain acyl-CoA carboxylase, biotin carboxylase, biotin carboxyl carrier protein: C0216_03805.
  Acetaldehyde <=> Acetate. Acetaldehyde + NAD+ + H2O <=> Acetate + NADH + H+ (R00710, EC 1.2.1.3). Catalysed by aldehyde dehydrogenase (NAD+): C0216_01695, C0216_03710, C0216_21910, C0216_24585.
  Acetate <=> Acetyl-CoA. ATP + Acetate + CoA <=> AMP + Diphosphate + Acetyl-CoA (R00235, EC 6.2.1.1). Catalysed by acetyl-CoA synthetase: acs (C0216_01540), C0216_09560, C0216_13065.
  Propanoyl-CoA + Acetyl-CoA <=> 2-Methylacetoacetyl-CoA. Propanoyl-CoA + Acetyl-CoA <=> CoA + 2-Methylacetoacetyl-CoA (R00927, EC 2.3.1.16). Catalysed by acetyl-CoA acyltransferase: C0216_23150, C0216_24625, C0216_08945, C0216_24520.
  cis-beta-D-Glucosyl-2-hydroxycinnamate <=> cis-2-Hydroxycinnamate. cis-beta-D-Glucosyl-2-hydroxycinnamate + H2O <=> cis-2-Hydroxycinnamate + D-Glucose (R04998, EC 3.2.1.21). Catalysed by beta-glucosidase: C0216_19840; beta-glucosidase: C0216_15110, C0216_17910.
  Malonyl-CoA <=> 3-Hydroxyhexadeca-4,6,8,10,12,14-hexaenoyl-[acp]. 8 Malonyl-CoA + 7 NADPH + 7 H+ + Acyl-carrier protein <=> 3-Hydroxyhexadeca-4,6,8,10,12,14-hexaenoyl-[acp] + 8 CoA + 8 CO2 + 6 H2O + 7 NADP+ (R11435). Catalysed by enediyne polyketide synthase: C0216_12050.
  3-Hydroxyhexadeca-4,6,8,10,12,14-hexaenoyl-[acp] <=> 1,3,5,7,9,11,13-Pentadecaheptaene. 3-Hydroxyhexadeca-4,6,8,10,12,14-hexaenoyl-[acp] <=> 1,3,5,7,9,11,13-Pentadecaheptaene + CO2 + Acyl-carrier protein (R11436). Catalysed by enediyne core biosynthesis thioesterase: C0216_12055.
  Malonyl-CoA <=> Dodecanoyl-[acyl-carrier protein]. Malonyl-CoA + Acetyl-CoA <=> Dodecanoyl-[acyl-carrier protein] (R11671). Catalysed by 3-oxoacyl-[acyl-carrier protein] reductase: C0216_09710, C0216_19955, fabG (C0216_22365), C0216_22450; [acyl-carrier-protein] S-malonyltransferase: C0216_24875, C0216_31415.
  L-Aspartate <=> Oxaloacetate. L-Aspartate + 2-Oxoglutarate <=> Oxaloacetate + L-Glutamate (R00355, EC 2.6.1.1). Catalysed by aspartate aminotransferase: C0216_02775; aspartate aminotransferase: C0216_19510.
  Phosphoenolpyruvate + Glycerone <=> Pyruvate + Glycerone phosphate (R01012, EC 2.7.1.121). Catalysed by phosphoenolpyruvate---glycerone phosphotransferase subunit DhaK: dhaK (C0216_18715).
  Glycerone phosphate <=> sn-Glycerol 1-phosphate. sn-Glycerol 1-phosphate + NAD+ <=> Glycerone phosphate + NADH + H+ (R05679, EC 1.1.1.261). Catalysed by glycerol-1-phosphate dehydrogenase [NAD(P)+]: C0216_10700.
  Glycerone phosphate <=> sn-Glycerol 1-phosphate. sn-Glycerol 1-phosphate + NADP+ <=> Glycerone phosphate + NADPH + H+ (R05680, EC 1.1.1.261). Catalysed by glycerol-1-phosphate dehydrogenase [NAD(P)+]: C0216_10700.
  Pyruvate <=> Phosphoenolpyruvate. ATP + Pyruvate <=> ADP + Phosphoenolpyruvate (R00200, EC 2.7.1.40). Catalysed by pyruvate kinase: pyk (C0216_05900), pyk (C0216_23065).
  Pyruvate <=> Acetyl-CoA. Pyruvate + CoA + NAD+ <=> Acetyl-CoA + CO2 + NADH + H+ (R00209, EC 1.2.1.104). Catalysed by pyruvate dehydrogenase E1 component subunit alpha: pdhA (C0216_13060); pyruvate dehydrogenase E1 component subunit beta: C0216_13055; pyruvate dehydrogenase E1 component: aceE (C0216_23950), aceE (C0216_24815); dihydrolipoyl dehydrogenase: lpdA; pyruvate dehydrogenase E2 component (dihydrolipoyllysine-residue acetyltransferase): C0216_13050, sucB (C0216_23940).
  Pyruvate <=> Acetyl-CoA. 2 Reduced ferredoxin + Acetyl-CoA + CO2 + 2 H+ <=> 2 Oxidized ferredoxin + Pyruvate + CoA (R01196, EC 1.2.7.11). Catalysed by 2-oxoglutarate/2-oxoacid ferredoxin oxidoreductase subunit alpha: C0216_02620; 2-oxoglutarate/2-oxoacid ferredoxin oxidoreductase subunit beta: C0216_02615.
  Oxaloacetate <=> Phosphoenolpyruvate. GTP + Oxaloacetate <=> GDP + Phosphoenolpyruvate + CO2 (R00431, EC 4.1.1.32). Catalysed by phosphoenolpyruvate carboxykinase (GTP): C0216_03995.
  Oxaloacetate <=> Phosphoenolpyruvate. ITP + Oxaloacetate <=> IDP + Phosphoenolpyruvate + CO2 (R00726, EC 4.1.1.32). Catalysed by phosphoenolpyruvate carboxykinase (GTP): C0216_03995.
  4-Coumarate <=> 4-Hydroxystyrene. 4-Coumarate <=> 4-Hydroxystyrene + CO2 (R02952, EC 4.1.1.102). Catalysed by flavin prenyltransferase: C0216_02330.
  Sinapyl alcohol <=> Syringyl lignin (R03919, EC 1.11.1.21). Catalysed by catalase-peroxidase: katG (C0216_16615), katG (C0216_16805).
  4-Hydroxyphenylglyoxylate <=> L-4-Hydroxyphenylglycine. 4-Hydroxyphenylglyoxylate + L-Tyrosine <=> L-4-Hydroxyphenylglycine + 3-(4-Hydroxyphenyl)pyruvate (R06626, EC 2.6.1.103). Catalysed by (S)-3,5-dihydroxyphenylglycine transaminase: C0216_32515.
  L-Tyrosine <=> 3,4-Dihydroxy-L-phenylalanine. L-Tyrosine + Oxygen <=> 3,4-Dihydroxy-L-phenylalanine + H2O (R00731, EC 1.14.18.1). Catalysed by tyrosinase: C0216_13500, C0216_13560.
  L-Tyrosine <=> 3-(4-Hydroxyphenyl)pyruvate. L-Tyrosine + 2-Oxoglutarate <=> 3-(4-Hydroxyphenyl)pyruvate + L-Glutamate (R00734, EC 2.6.1.1, 2.6.1.9). Catalysed by aspartate aminotransferase: C0216_02775; aspartate aminotransferase: C0216_19510; histidinol-phosphate aminotransferase: C0216_22550, C0216_23300, hisC.
  Tyramine <=> Dopamine. Tyramine + Oxygen + NADH + H+ <=> Dopamine + NAD+ + H2O (R02383, EC 1.14.18.1). Catalysed by tyrosinase: C0216_13500, C0216_13560.
  Coniferyl alcohol <=> Guaiacyl lignin (R02596, EC 1.11.1.21). Catalysed by catalase-peroxidase: katG.
  4-Coumaryl alcohol <=> p-Hydroxyphenyl lignin (R04007, EC 1.11.1.21). Catalysed by catalase-peroxidase: katG.
  all-trans-Neurosporene <=> beta-Zeacarotene (R04801, EC 5.5.1.19). Catalysed by lycopene beta-cyclase: C0216_14730.
  Isopentenyl diphosphate + Geranyl diphosphate <=> 2-cis,6-trans-Farnesyl diphosphate. Geranyl diphosphate + Isopentenyl diphosphate <=> 2-cis,6-trans-Farnesyl diphosphate + Diphosphate (R08528, EC 2.5.1.68). Catalysed by short-chain Z-isoprenyl diphosphate synthase: C0216_04210.
  Dimethylallyl diphosphate <=> tRNA containing 6-isopentenyladenosine. Dimethylallyl diphosphate + tRNA adenine <=> Diphosphate + tRNA containing 6-isopentenyladenosine (R01122, EC 2.5.1.75). Catalysed by tRNA dimethylallyltransferase: C0216_07445.
  Dimethylallyl diphosphate <=> 1-Hydroxy-2-methyl-2-butenyl 4-diphosphate. Dimethylallyl diphosphate + 2 Oxidized ferredoxin + H2O <=> 1-Hydroxy-2-methyl-2-butenyl 4-diphosphate + 2 Reduced ferredoxin + 2 H+ (R08210, EC 1.17.7.4). Catalysed by 4-hydroxy-3-methylbut-2-en-1-yl diphosphate reductase: C0216_04360.
  Chorismate <=> 3-[(1-Carboxyvinyl)oxy]benzoate. Chorismate <=> 3-[(1-Carboxyvinyl)oxy]benzoate + H2O (R10666, EC 4.2.1.151). Catalysed by chorismate dehydratase: C0216_02420.
  3-[(1-Carboxyvinyl)oxy]benzoate <=> 6-Amino-6-deoxyfutalosine. S-Adenosyl-L-methionine + 3-[(1-Carboxyvinyl)oxy]benzoate + H2O <=> 6-Amino-6-deoxyfutalosine + L-Methionine + HCO3- (R10667, EC 2.5.1.120). Catalysed by aminodeoxyfutalosine synthase: C0216_02340.
  Dehypoxanthine futalosine <=> Cyclic dehypoxanthine futalosine. Dehypoxanthine futalosine + S-Adenosyl-L-methionine <=> Cyclic dehypoxanthine futalosine + 5'-Deoxyadenosine + L-Methionine (R08588, EC 1.21.98.1). Catalysed by cyclic dehypoxanthinyl futalosine synthase: mqnC (C0216_02430).
  Cyclic dehypoxanthine futalosine <=> 1,4-Dihydroxy-6-naphthoate. Cyclic dehypoxanthine futalosine <=> 1,4-Dihydroxy-6-naphthoate + Glycerone (R08589, EC 4.1.99.29). Catalysed by 5,8-dihydroxy-2-naphthoate synthase: C0216_28650.
  Menaquinone <=> Menaquinol. Menaquinone + H+ + NADH <=> Menaquinol + NAD+ (R02964, EC 1.6.5.2). Catalysed by NAD(P)H dehydrogenase (quinone): C0216_28415; NAD(P)H dehydrogenase (quinone): C0216_01255, C0216_08025; NAD(P)H dehydrogenase (quinone): C0216_02610, C0216_28530.
  6-Amino-6-deoxyfutalosine <=> Futalosine. 6-Amino-6-deoxyfutalosine + H2O <=> Futalosine + Ammonia (R10695, EC 3.5.4.40). Catalysed by aminodeoxyfutalosine deaminase: C0216_06925.
  Futalosine <=> Dehypoxanthine futalosine. Futalosine + H2O <=> Dehypoxanthine futalosine + Hypoxanthine (R08587, EC 3.2.2.26). Catalysed by futalosine hydrolase: C0216_28645.
  Phenazine-1-carboxylate <=> 1-Hydroxyphenazine. Phenazine-1-carboxylate + NADH + Oxygen + H+ <=> 1-Hydroxyphenazine + NAD+ + CO2 + H2O (R11578, EC 1.14.13.218). Catalysed by 5-methylphenazine-1-carboxylate 1-monooxygenase: C0216_14055.
  Isochorismate <=> (2S,3S)-2,3-Dihydro-2,3-dihydroxybenzoate. Isochorismate + H2O <=> (2S,3S)-2,3-Dihydro-2,3-dihydroxybenzoate + Pyruvate (R03037, EC 3.3.2.1). Catalysed by bifunctional isochorismate lyase / aryl carrier protein: C0216_10850.
  (2S,3S)-2,3-Dihydro-2,3-dihydroxybenzoate <=> 2,3-Dihydroxybenzoate. (2S,3S)-2,3-Dihydro-2,3-dihydroxybenzoate + NAD+ <=> 2,3-Dihydroxybenzoate + NADH + H+ (R01505, EC 1.3.1.28). Catalysed by 2,3-dihydro-2,3-dihydroxybenzoate dehydrogenase: C0216_00420, C0216_10835.
  2,3-Dihydroxybenzoate <=> Enterochelin. 6 ATP + 3 2,3-Dihydroxybenzoate + 3 L-Serine <=> Enterochelin + 6 AMP + 6 Diphosphate (R07644, EC 6.3.2.14). Catalysed by bifunctional isochorismate lyase / aryl carrier protein: C0216_10850; 2,3-dihydroxybenzoate---[aryl-carrier protein] ligase: entE (C0216_10845).
  Phylloquinol <=> Phylloquinone. Phylloquinone + NADH + H+ <=> Phylloquinol + NAD+ (R03816, EC 1.6.5.2). Catalysed by NAD(P)H dehydrogenase (quinone): C0216_28415; NAD(P)H dehydrogenase (quinone): C0216_01255, C0216_08025; NAD(P)H dehydrogenase (quinone): C0216_02610, C0216_28530.
  L-Valine <=> 3-Methyl-2-oxobutanoic acid. L-Valine + Pyruvate <=> 3-Methyl-2-oxobutanoic acid + L-Alanine (R01215, EC 2.6.1.66). Catalysed by alanine-synthesizing transaminase: C0216_04010.
  L-Valine <=> 3-Methyl-2-oxobutanoic acid. L-Valine + H2O + NAD+ <=> 3-Methyl-2-oxobutanoic acid + Ammonia + NADH + H+ (R01434, EC 1.4.1.23). Catalysed by valine dehydrogenase (NAD+): C0216_29650.
  2-Oxoglutarate <=> Succinyl-CoA. 2 Reduced ferredoxin + Succinyl-CoA + CO2 + 2 H+ <=> 2 Oxidized ferredoxin + 2-Oxoglutarate + CoA (R01197, EC 1.2.7.11, 1.2.7.3). Catalysed by 2-oxoglutarate/2-oxoacid ferredoxin oxidoreductase subunit alpha: C0216_02620; 2-oxoglutarate/2-oxoacid ferredoxin oxidoreductase subunit beta: C0216_02615.
  2-Oxoglutarate <=> Succinyl-CoA. 2-Oxoglutarate + CoA + NAD+ <=> Succinyl-CoA + CO2 + NADH + H+ (R08549, EC 1.2.1.105). Catalysed by dihydrolipoyl dehydrogenase: lpdA; multifunctional 2-oxoglutarate metabolism enzyme: kgd (C0216_05395).
  L-Glutamate <=> 2-Oxoglutarate. 2 L-Glutamate + NADP+ <=> L-Glutamine + 2-Oxoglutarate + NADPH + H+ (R00114, EC 1.4.1.13). Catalysed by glutamate synthase (NADPH) large chain: C0216_23195; glutamate synthase (NADPH) small chain: gltD (C0216_17945), gltD (C0216_23190).
  L-Glutamate <=> L-Glutamyl 5-phosphate. ATP + L-Glutamate <=> ADP + L-Glutamyl 5-phosphate (R00239, EC 2.7.2.11). Catalysed by glutamate 5-kinase: C0216_25425.
  L-Glutamate <=> N-Acetyl-L-glutamate. Acetyl-CoA + L-Glutamate <=> CoA + N-Acetyl-L-glutamate (R00259, EC 2.3.1.1). Catalysed by amino-acid N-acetyltransferase: C0216_01920; glutamate N-acetyltransferase / amino-acid N-acetyltransferase: C0216_10075, C0216_21315; N-acetylglutamate synthase: C0216_04580.
  N-Acetyl-L-glutamate <=> N-Acetyl-L-glutamate 5-phosphate. ATP + N-Acetyl-L-glutamate <=> ADP + N-Acetyl-L-glutamate 5-phosphate (R02649, EC 2.7.2.8). Catalysed by acetylglutamate kinase: argB (C0216_10070), argB (C0216_21310).
  L-Glutamate + L-Aspartate 4-semialdehyde <=> 2-Oxoglutarate + L-2,4-Diaminobutanoate (R06977, EC 2.6.1.76). Catalysed by diaminobutyrate-2-oxoglutarate transaminase: C0216_07480, ectB (C0216_09935), C0216_29525.
  Links L-2,4-Diaminobutanoate and 1,3-Diaminopropane. L-2,4-Diaminobutanoate <=> 1,3-Diaminopropane + CO2 (R07650, EC 4.1.1.86). Catalysed by L-2,4-diaminobutyrate decarboxylase: C0216_23095, C0216_26185.
  Uroporphyrinogen I <=> Coproporphyrinogen I. Uroporphyrinogen I <=> Coproporphyrinogen I + 4 CO2 (R04972, EC 4.1.1.37). Catalysed by uroporphyrinogen decarboxylase: C0216_08965.
  Coproporphyrinogen III <=> Coproporphyrin III. Coproporphyrinogen III + 3 Oxygen <=> Coproporphyrin III + 3 Hydrogen peroxide (R04178, EC 1.3.3.15). Catalysed by protoporphyrinogen/coproporphyrinogen III oxidase: hemG.
  Protoporphyrin <=> Magnesium protoporphyrin. ATP + Protoporphyrin + Magnesium cation + H2O <=> ADP + Orthophosphate + Magnesium protoporphyrin + 2 H+ (R03877, EC 6.6.1.1). Catalysed by magnesium chelatase subunit D: C0216_22530.
  Heme <=> Heme O. Heme + H2O + trans,trans-Farnesyl diphosphate <=> Heme O + Diphosphate (R07411, EC 2.5.1.141). Catalysed by heme o synthase: C0216_22725.
  Heme O <=> Heme A. Heme O + H2O + 2 Acceptor <=> Heme A + 2 Reduced acceptor (R07412, EC 1.17.99.9). Catalysed by heme a synthase: C0216_22715.
  Heme <=> Biliverdin. Heme + 6 Reduced ferredoxin + 3 Oxygen + 6 H+ <=> Biliverdin + Fe2+ + CO + 6 Oxidized ferredoxin + 3 H2O (R11579, EC 1.14.15.20). Catalysed by heme oxygenase (biliverdin-producing, ferredoxin): C0216_24405.
  3-Phospho-D-glycerate <=> 3-Phospho-D-glyceroyl phosphate. ATP + 3-Phospho-D-glycerate <=> ADP + 3-Phospho-D-glyceroyl phosphate (R01512, EC 2.7.2.3). Catalysed by phosphoglycerate kinase: pgk (C0216_22775).
  3-Phospho-D-glycerate <=> 3-Phosphonooxypyruvate. 3-Phospho-D-glycerate + NAD+ <=> 3-Phosphonooxypyruvate + NADH + H+ (R01513, EC 1.1.1.95). Catalysed by D-3-phosphoglycerate dehydrogenase / 2-oxoglutarate reductase: C0216_06355.
  L-Serine <=> Pyruvate. L-Serine <=> Pyruvate + Ammonia (R00220, EC 4.3.1.17, 4.3.1.19). Catalysed by L-serine dehydratase: C0216_06145; threonine dehydratase: C0216_03930, C0216_11635, C0216_32915.
  L-Serine <=> O-Phospho-L-serine. O-Phospho-L-serine + H2O <=> L-Serine + Orthophosphate (R00582, EC 3.1.3.3). Catalysed by phosphoserine phosphatase: serB (C0216_22330), C0216_30385.
  O-Phospho-L-serine <=> 3-Phosphonooxypyruvate. O-Phospho-L-serine + 2-Oxoglutarate <=> 3-Phosphonooxypyruvate + L-Glutamate (R04173, EC 2.6.1.52). Catalysed by phosphoserine aminotransferase: serC (C0216_28500).
  L-Serine <=> L-Cysteine. L-Serine + Hydrogen sulfide <=> L-Cysteine + H2O (R00891, EC 4.2.1.22). Catalysed by cystathionine beta-synthase: C0216_27265.
  L-Serine <=> L-Cystathionine. L-Serine + L-Homocysteine <=> L-Cystathionine + H2O (R01290, EC 4.2.1.22). Catalysed by cystathionine beta-synthase: C0216_27265.
  L-Cystathionine <=> L-Cysteine. L-Cystathionine + H2O <=> L-Cysteine + Ammonia + 2-Oxobutanoate (R01001, EC 4.4.1.1). Catalysed by cystathionine gamma-lyase: C0216_30365.
  L-Cystathionine <=> L-Homocysteine. L-Cystathionine + H2O <=> L-Homocysteine + Ammonia + Pyruvate (R01286, EC 4.4.1.13). Catalysed by cysteine-S-conjugate beta-lyase: metC (C0216_00885).
  L-Homocysteine <=> L-Methionine. 5-Methyltetrahydrofolate + L-Homocysteine <=> Tetrahydrofolate + L-Methionine (R00946, EC 2.1.1.13). Catalysed by 5-methyltetrahydrofolate--homocysteine methyltransferase: metH (C0216_21690).
  2-(2'-Methylthio)ethylmalic acid <=> 3-(2'-Methylthio)ethylmalic acid (R08620, EC 4.2.1.170). Catalysed by 3-isopropylmalate/(R)-2-methylmalate dehydratase large subunit: leuC.
  2-Oxo-5-methylthiopentanoic acid <=> Homomethionine. 2-Oxo-5-methylthiopentanoic acid + L-Amino acid <=> Homomethionine + 2-Oxo acid (R08622, EC 2.6.1.-). Catalysed by branched-chain amino acid aminotransferase: C0216_06400, C0216_21130.
  L-Homocysteine <=> L-Methionine. 5-Methyltetrahydropteroyltri-L-glutamate + L-Homocysteine <=> Tetrahydropteroyltri-L-glutamate + L-Methionine (R04405, EC 2.1.1.14). Catalysed by 5-methyltetrahydropteroyltriglutamate--homocysteine methyltransferase: C0216_11520.
